Transport in Arabidopsis thaliana (part 6 of 8)
Subsystem of Model Exported from COBRA Toolbox (emilpaulitz/PCM), a genome-scale metabolic model of Arabidopsis thaliana. It holds 1128 reactions and 180 genes.
The model file names no subsystems; reactions are grouped by the subsystem or pathway that their identifiers have in BiGG, VMH, KEGG or MetaCyc, so a group may be only a fragment of its pathway.

- [FA0705] CoA 16:1(7Z) [cis-hexadec-7-enoyl-CoA] [chloroplastMembrane] + 0.548569 prot_Q9ZVN2 [chloroplast] + [GL0201] DG(18:2(9Z,12Z)/16:2(7Z,10Z)), prokaryotic [chloroplastMembrane] -> Coenzyme A [chloroplast] + [GL0301] TG(16:1(7Z)_16:2(7Z,10Z)_18:2(9Z,12Z)) [plastoglobuli]. phytyl ester synthase, encoded by PES1 [At1g54570].
- [FA0705] CoA 16:1(7Z) [cis-hexadec-7-enoyl-CoA] [chloroplastMembrane] + 0.55141 prot_Q9LW26 [chloroplast] + [GL0201] DG(18:2(9Z,12Z)/16:2(7Z,10Z)), prokaryotic [chloroplastMembrane] -> Coenzyme A [chloroplast] + [GL0301] TG(16:1(7Z)_16:2(7Z,10Z)_18:2(9Z,12Z)) [plastoglobuli]. phytyl ester synthase, encoded by PES2 [At3g26840].
- [FA0705] CoA 16:1(7Z) [cis-hexadec-7-enoyl-CoA] [chloroplastMembrane] + 0.548569 prot_Q9ZVN2 [chloroplast] + [GL0201] DG(18:2(9Z,12Z)/16:3(7Z,10Z,13Z)), prokaryotic [chloroplastMembrane] -> Coenzyme A [chloroplast] + [GL0301] TG(16:1(7Z)_16:3(7Z,10Z,13Z)_18:2(9Z,12Z)) [plastoglobuli]. phytyl ester synthase, encoded by PES1 [At1g54570].
- [GL0301] TG(16:1(7Z)_16:3(7Z,10Z,13Z)_18:2(9Z,12Z)) [plastoglobuli] -> FA 16:1(7Z) chain [chloroplast] + FA 18:2(9Z,12Z) chain [chloroplast] + FA 16:3(7Z,10Z,13Z) chain [chloroplast] + TG backbone [chloroplast]. SLIME reaction, no gene assigned.
- [FA0705] CoA 16:1(7Z) [cis-hexadec-7-enoyl-CoA] [chloroplastMembrane] + 0.55141 prot_Q9LW26 [chloroplast] + [GL0201] DG(18:2(9Z,12Z)/16:3(7Z,10Z,13Z)), prokaryotic [chloroplastMembrane] -> Coenzyme A [chloroplast] + [GL0301] TG(16:1(7Z)_16:3(7Z,10Z,13Z)_18:2(9Z,12Z)) [plastoglobuli]. phytyl ester synthase, encoded by PES2 [At3g26840].
- [FA0705] CoA 16:1(7Z) [cis-hexadec-7-enoyl-CoA] [chloroplastMembrane] + 0.548569 prot_Q9ZVN2 [chloroplast] + [GL0201] DG(18:3(9Z,12Z,15Z)/16:2(7Z,10Z)), prokaryotic [chloroplastMembrane] -> Coenzyme A [chloroplast] + [GL0301] TG(16:1(7Z)_16:2(7Z,10Z)_18:3(9Z,12Z,15Z)) [plastoglobuli]. phytyl ester synthase, encoded by PES1 [At1g54570].
- [FA0705] CoA 16:1(7Z) [cis-hexadec-7-enoyl-CoA] [chloroplastMembrane] + 0.55141 prot_Q9LW26 [chloroplast] + [GL0201] DG(18:3(9Z,12Z,15Z)/16:2(7Z,10Z)), prokaryotic [chloroplastMembrane] -> Coenzyme A [chloroplast] + [GL0301] TG(16:1(7Z)_16:2(7Z,10Z)_18:3(9Z,12Z,15Z)) [plastoglobuli]. phytyl ester synthase, encoded by PES2 [At3g26840].
- [FA0705] CoA 16:1(7Z) [cis-hexadec-7-enoyl-CoA] [chloroplastMembrane] + 0.548569 prot_Q9ZVN2 [chloroplast] + [GL0201] DG(18:3(9Z,12Z,15Z)/16:3(7Z,10Z,13Z)), prokaryotic [chloroplastMembrane] -> Coenzyme A [chloroplast] + [GL0301] TG(18:3(9Z,12Z,15Z)/16:3(7Z,10Z,13Z)/16:1(7Z)) [plastoglobuli]. phytyl ester synthase, encoded by PES1 [At1g54570].
- [GL0301] TG(18:3(9Z,12Z,15Z)/16:3(7Z,10Z,13Z)/16:1(7Z)) [plastoglobuli] -> FA 16:1(7Z) chain [chloroplast] + FA 18:3(9Z,12Z,15Z) chain [chloroplast] + FA 16:3(7Z,10Z,13Z) chain [chloroplast] + TG backbone [chloroplast]. SLIME reaction, no gene assigned.
- [FA0705] CoA 16:1(7Z) [cis-hexadec-7-enoyl-CoA] [chloroplastMembrane] + 0.55141 prot_Q9LW26 [chloroplast] + [GL0201] DG(18:3(9Z,12Z,15Z)/16:3(7Z,10Z,13Z)), prokaryotic [chloroplastMembrane] -> Coenzyme A [chloroplast] + [GL0301] TG(18:3(9Z,12Z,15Z)/16:3(7Z,10Z,13Z)/16:1(7Z)) [plastoglobuli]. phytyl ester synthase, encoded by PES2 [At3g26840].
- [FA0705] CoA 16:1(7Z) [cis-hexadec-7-enoyl-CoA] [chloroplastMembrane] + [GL0201] DG(18:1(9Z)_18:2(9Z,12Z)) [chloroplastMembrane] + 0.548569 prot_Q9ZVN2 [chloroplast] -> Coenzyme A [chloroplast] + [GL0301] TG(16:1(7Z)_18:1(9Z)_18:2(9Z,12Z)) [plastoglobuli]. phytyl ester synthase, encoded by PES1 [At1g54570].
- [FA0705] CoA 16:1(7Z) [cis-hexadec-7-enoyl-CoA] [chloroplastMembrane] + [GL0201] DG(18:1(9Z)_18:2(9Z,12Z)) [chloroplastMembrane] + 0.55141 prot_Q9LW26 [chloroplast] -> Coenzyme A [chloroplast] + [GL0301] TG(16:1(7Z)_18:1(9Z)_18:2(9Z,12Z)) [plastoglobuli]. phytyl ester synthase, encoded by PES2 [At3g26840].
- [FA0705] CoA 16:1(7Z) [cis-hexadec-7-enoyl-CoA] [chloroplastMembrane] + [GL0201] DG(18:2(9Z,12Z)/18:2(9Z,12Z)) [chloroplastMembrane] + 0.548569 prot_Q9ZVN2 [chloroplast] -> Coenzyme A [chloroplast] + [GL0301] TG(16:1(7Z)_18:2(9Z,12Z)_18:2(9Z,12Z)) [plastoglobuli]. phytyl ester synthase, encoded by PES1 [At1g54570].
- [FA0705] CoA 16:1(7Z) [cis-hexadec-7-enoyl-CoA] [chloroplastMembrane] + [GL0201] DG(18:2(9Z,12Z)/18:2(9Z,12Z)) [chloroplastMembrane] + 0.55141 prot_Q9LW26 [chloroplast] -> Coenzyme A [chloroplast] + [GL0301] TG(16:1(7Z)_18:2(9Z,12Z)_18:2(9Z,12Z)) [plastoglobuli]. phytyl ester synthase, encoded by PES2 [At3g26840].
- [FA0705] CoA 16:1(7Z) [cis-hexadec-7-enoyl-CoA] [chloroplastMembrane] + 0.548569 prot_Q9ZVN2 [chloroplast] + [GL0201] DG(18:2(9Z,12Z)_18:3(9Z,12Z,15Z)) [chloroplastMembrane] -> Coenzyme A [chloroplast] + [GL0301] TG(16:1(7Z)_18:2(9Z,12Z)_18:3(9Z,12Z,15Z)) [plastoglobuli]. phytyl ester synthase, encoded by PES1 [At1g54570].
- [FA0705] CoA 16:1(7Z) [cis-hexadec-7-enoyl-CoA] [chloroplastMembrane] + 0.55141 prot_Q9LW26 [chloroplast] + [GL0201] DG(18:2(9Z,12Z)_18:3(9Z,12Z,15Z)) [chloroplastMembrane] -> Coenzyme A [chloroplast] + [GL0301] TG(16:1(7Z)_18:2(9Z,12Z)_18:3(9Z,12Z,15Z)) [plastoglobuli]. phytyl ester synthase, encoded by PES2 [At3g26840].
- [FA0705] CoA 16:1(7Z) [cis-hexadec-7-enoyl-CoA] [chloroplastMembrane] + 0.548569 prot_Q9ZVN2 [chloroplast] + [GL0201] DG(18:3(9Z,12Z,15Z)/18:3(9Z,12Z,15Z)) [chloroplastMembrane] -> Coenzyme A [chloroplast] + [GL0301] TG(18:3(9Z,12Z,15Z)/18:3(9Z,12Z,15Z)/16:1(7Z)) [plastoglobuli]. phytyl ester synthase, encoded by PES1 [At1g54570].
- [GL0301] TG(18:3(9Z,12Z,15Z)/18:3(9Z,12Z,15Z)/16:1(7Z)) [plastoglobuli] -> FA 16:1(7Z) chain [chloroplast] + 2 FA 18:3(9Z,12Z,15Z) chain [chloroplast] + TG backbone [chloroplast]. SLIME reaction, no gene assigned.
- [FA0705] CoA 16:1(7Z) [cis-hexadec-7-enoyl-CoA] [chloroplastMembrane] + 0.55141 prot_Q9LW26 [chloroplast] + [GL0201] DG(18:3(9Z,12Z,15Z)/18:3(9Z,12Z,15Z)) [chloroplastMembrane] -> Coenzyme A [chloroplast] + [GL0301] TG(18:3(9Z,12Z,15Z)/18:3(9Z,12Z,15Z)/16:1(7Z)) [plastoglobuli]. phytyl ester synthase, encoded by PES2 [At3g26840].
- [FA0705] CoA 16:2(7Z,10Z) [(7Z,10Z)-Hexadecadienoyl-CoA] [chloroplastMembrane] + [GL0201] DG(16:0/16:0) [chloroplastMembrane] + 0.548569 prot_Q9ZVN2 [chloroplast] -> Coenzyme A [chloroplast] + [GL0301] TG(16:0/16:0/16:2(7Z,10Z)) [plastoglobuli]. phytyl ester synthase, encoded by PES1 [At1g54570].
- [GL0301] TG(16:0/16:0/16:2(7Z,10Z)) [plastoglobuli] -> 2 FA 16:0 chain [chloroplast] + TG backbone [chloroplast] + FA 16:2(7Z,10Z) chain [chloroplast]. SLIME reaction, no gene assigned.
- [FA0705] CoA 16:2(7Z,10Z) [(7Z,10Z)-Hexadecadienoyl-CoA] [chloroplastMembrane] + [GL0201] DG(16:0/16:0) [chloroplastMembrane] + 0.55141 prot_Q9LW26 [chloroplast] -> Coenzyme A [chloroplast] + [GL0301] TG(16:0/16:0/16:2(7Z,10Z)) [plastoglobuli]. phytyl ester synthase, encoded by PES2 [At3g26840].
- [FA0706] 16:0-acp [Hexadecanoyl-[acyl-carrier-protein]] [chloroplast] + 0.548569 prot_Q9ZVN2 [chloroplast] + [GL0201] DG(16:1(7Z)/16:1(7Z)) [chloroplastMembrane] -> Acyl-carrier protein [chloroplast] + [GL0301] TG(16:0_16:1(7Z)_16:1(7Z)) [plastoglobuli]. phytyl ester synthase, encoded by PES1 [At1g54570].
- [FA0706] 16:0-acp [Hexadecanoyl-[acyl-carrier-protein]] [chloroplast] + 0.55141 prot_Q9LW26 [chloroplast] + [GL0201] DG(16:1(7Z)/16:1(7Z)) [chloroplastMembrane] -> Acyl-carrier protein [chloroplast] + [GL0301] TG(16:0_16:1(7Z)_16:1(7Z)) [plastoglobuli]. phytyl ester synthase, encoded by PES2 [At3g26840].
- [FA0705] CoA 16:2(7Z,10Z) [(7Z,10Z)-Hexadecadienoyl-CoA] [chloroplastMembrane] + 0.548569 prot_Q9ZVN2 [chloroplast] + [GL0201] DG(16:1(7Z)_16:0) [chloroplastMembrane] -> Coenzyme A [chloroplast] + [GL0301] TG(16:0_16:1(7Z)_16:2(7Z,10Z)) [plastoglobuli]. phytyl ester synthase, encoded by PES1 [At1g54570].
- [GL0301] TG(16:0_16:1(7Z)_16:2(7Z,10Z)) [plastoglobuli] -> FA 16:0 chain [chloroplast] + FA 16:1(7Z) chain [chloroplast] + TG backbone [chloroplast] + FA 16:2(7Z,10Z) chain [chloroplast]. SLIME reaction, no gene assigned.
- [FA0705] CoA 16:2(7Z,10Z) [(7Z,10Z)-Hexadecadienoyl-CoA] [chloroplastMembrane] + 0.55141 prot_Q9LW26 [chloroplast] + [GL0201] DG(16:1(7Z)_16:0) [chloroplastMembrane] -> Coenzyme A [chloroplast] + [GL0301] TG(16:0_16:1(7Z)_16:2(7Z,10Z)) [plastoglobuli]. phytyl ester synthase, encoded by PES2 [At3g26840].
- [FA0705] CoA 16:2(7Z,10Z) [(7Z,10Z)-Hexadecadienoyl-CoA] [chloroplastMembrane] + 0.548569 prot_Q9ZVN2 [chloroplast] + [GL0201] DG(16:1(7Z)/16:1(7Z)) [chloroplastMembrane] -> Coenzyme A [chloroplast] + [GL0301] TG(16:1(7Z)_16:1(7Z)_16:2(7Z,10Z)) [plastoglobuli]. phytyl ester synthase, encoded by PES1 [At1g54570].
- [FA0705] CoA 16:2(7Z,10Z) [(7Z,10Z)-Hexadecadienoyl-CoA] [chloroplastMembrane] + 0.55141 prot_Q9LW26 [chloroplast] + [GL0201] DG(16:1(7Z)/16:1(7Z)) [chloroplastMembrane] -> Coenzyme A [chloroplast] + [GL0301] TG(16:1(7Z)_16:1(7Z)_16:2(7Z,10Z)) [plastoglobuli]. phytyl ester synthase, encoded by PES2 [At3g26840].
- [FA0705] CoA 16:2(7Z,10Z) [(7Z,10Z)-Hexadecadienoyl-CoA] [chloroplastMembrane] + 0.548569 prot_Q9ZVN2 [chloroplast] + [GL0201] DG(16:1(7Z)_16:2(7Z,10Z)) [chloroplastMembrane] -> Coenzyme A [chloroplast] + [GL0301] TG(16:1(7Z)_16:2(7Z,10Z)_16:2(7Z,10Z)) [plastoglobuli]. phytyl ester synthase, encoded by PES1 [At1g54570].
- [FA0705] CoA 16:2(7Z,10Z) [(7Z,10Z)-Hexadecadienoyl-CoA] [chloroplastMembrane] + 0.55141 prot_Q9LW26 [chloroplast] + [GL0201] DG(16:1(7Z)_16:2(7Z,10Z)) [chloroplastMembrane] -> Coenzyme A [chloroplast] + [GL0301] TG(16:1(7Z)_16:2(7Z,10Z)_16:2(7Z,10Z)) [plastoglobuli]. phytyl ester synthase, encoded by PES2 [At3g26840].
- [FA0705] CoA 16:2(7Z,10Z) [(7Z,10Z)-Hexadecadienoyl-CoA] [chloroplastMembrane] + [GL0201] DG(16:2(7Z,10Z)/16:2(7Z,10Z)) [chloroplastMembrane] + 0.548569 prot_Q9ZVN2 [chloroplast] -> Coenzyme A [chloroplast] + [GL0301] TG(16:2(7Z,10Z)/16:2(7Z,10Z)/16:2(7Z,10Z)) [plastoglobuli]. phytyl ester synthase, encoded by PES1 [At1g54570].
- [GL0301] TG(16:2(7Z,10Z)/16:2(7Z,10Z)/16:2(7Z,10Z)) [plastoglobuli] -> TG backbone [chloroplast] + 3 FA 16:2(7Z,10Z) chain [chloroplast]. SLIME reaction, no gene assigned.
- [FA0705] CoA 16:2(7Z,10Z) [(7Z,10Z)-Hexadecadienoyl-CoA] [chloroplastMembrane] + [GL0201] DG(16:2(7Z,10Z)/16:2(7Z,10Z)) [chloroplastMembrane] + 0.55141 prot_Q9LW26 [chloroplast] -> Coenzyme A [chloroplast] + [GL0301] TG(16:2(7Z,10Z)/16:2(7Z,10Z)/16:2(7Z,10Z)) [plastoglobuli]. phytyl ester synthase, encoded by PES2 [At3g26840].
- [FA0705] CoA 16:2(7Z,10Z) [(7Z,10Z)-Hexadecadienoyl-CoA] [chloroplastMembrane] + 0.548569 prot_Q9ZVN2 [chloroplast] + [GL0201] DG(16:2(7Z,10Z)/16:3(7Z,10Z,13Z)) [chloroplastMembrane] -> Coenzyme A [chloroplast] + [GL0301] TG(16:2(7Z,10Z)_16:2(7Z,10Z)_16:3(7Z,10Z,13Z)) [plastoglobuli]. phytyl ester synthase, encoded by PES1 [At1g54570].
- [GL0301] TG(16:2(7Z,10Z)_16:2(7Z,10Z)_16:3(7Z,10Z,13Z)) [plastoglobuli] -> TG backbone [chloroplast] + 2 FA 16:2(7Z,10Z) chain [chloroplast] + FA 16:3(7Z,10Z,13Z) chain [chloroplast]. SLIME reaction, no gene assigned.
- [FA0705] CoA 16:2(7Z,10Z) [(7Z,10Z)-Hexadecadienoyl-CoA] [chloroplastMembrane] + 0.55141 prot_Q9LW26 [chloroplast] + [GL0201] DG(16:2(7Z,10Z)/16:3(7Z,10Z,13Z)) [chloroplastMembrane] -> Coenzyme A [chloroplast] + [GL0301] TG(16:2(7Z,10Z)_16:2(7Z,10Z)_16:3(7Z,10Z,13Z)) [plastoglobuli]. phytyl ester synthase, encoded by PES2 [At3g26840].
- [FA0705] CoA 16:2(7Z,10Z) [(7Z,10Z)-Hexadecadienoyl-CoA] [chloroplastMembrane] + [GL0201] DG(18:1(9Z)/16:0), prokaryotic [chloroplastMembrane] + 0.548569 prot_Q9ZVN2 [chloroplast] -> Coenzyme A [chloroplast] + [GL0301] TG(16:0_16:2(7Z,10Z)_18:1(9Z)) [plastoglobuli]. phytyl ester synthase, encoded by PES1 [At1g54570].
- [FA0705] CoA 16:2(7Z,10Z) [(7Z,10Z)-Hexadecadienoyl-CoA] [chloroplastMembrane] + [GL0201] DG(18:1(9Z)/16:0), prokaryotic [chloroplastMembrane] + 0.55141 prot_Q9LW26 [chloroplast] -> Coenzyme A [chloroplast] + [GL0301] TG(16:0_16:2(7Z,10Z)_18:1(9Z)) [plastoglobuli]. phytyl ester synthase, encoded by PES2 [At3g26840].
- [FA0705] CoA 16:2(7Z,10Z) [(7Z,10Z)-Hexadecadienoyl-CoA] [chloroplastMembrane] + 0.548569 prot_Q9ZVN2 [chloroplast] + [GL0201] DG(18:1(9Z)/16:1(7Z)), prokaryotic [chloroplastMembrane] -> Coenzyme A [chloroplast] + [GL0301] TG(16:1(7Z)_16:2(7Z,10Z)_18:1(9Z)) [plastoglobuli]. phytyl ester synthase, encoded by PES1 [At1g54570].
- [FA0705] CoA 16:2(7Z,10Z) [(7Z,10Z)-Hexadecadienoyl-CoA] [chloroplastMembrane] + 0.55141 prot_Q9LW26 [chloroplast] + [GL0201] DG(18:1(9Z)/16:1(7Z)), prokaryotic [chloroplastMembrane] -> Coenzyme A [chloroplast] + [GL0301] TG(16:1(7Z)_16:2(7Z,10Z)_18:1(9Z)) [plastoglobuli]. phytyl ester synthase, encoded by PES2 [At3g26840].
- [FA0705] CoA 16:2(7Z,10Z) [(7Z,10Z)-Hexadecadienoyl-CoA] [chloroplastMembrane] + 0.548569 prot_Q9ZVN2 [chloroplast] + [GL0201] DG(16:0/18:3(9Z,12Z,15Z)), eukaryotic [chloroplastMembrane] -> Coenzyme A [chloroplast] + [GL0301] TG(16:0_16:2(7Z,10Z)_18:3(9Z,12Z,15Z)) [plastoglobuli]. phytyl ester synthase, encoded by PES1 [At1g54570].
- [FA0705] CoA 16:2(7Z,10Z) [(7Z,10Z)-Hexadecadienoyl-CoA] [chloroplastMembrane] + 0.55141 prot_Q9LW26 [chloroplast] + [GL0201] DG(16:0/18:3(9Z,12Z,15Z)), eukaryotic [chloroplastMembrane] -> Coenzyme A [chloroplast] + [GL0301] TG(16:0_16:2(7Z,10Z)_18:3(9Z,12Z,15Z)) [plastoglobuli]. phytyl ester synthase, encoded by PES2 [At3g26840].
- [FA0705] CoA 16:2(7Z,10Z) [(7Z,10Z)-Hexadecadienoyl-CoA] [chloroplastMembrane] + 0.548569 prot_Q9ZVN2 [chloroplast] + [GL0201] DG(18:1(9Z)/16:2(7Z,10Z)), prokaryotic [chloroplastMembrane] -> Coenzyme A [chloroplast] + [GL0301] TG(16:2(7Z,10Z)_16:2(7Z,10Z)_18:1(9Z)) [plastoglobuli]. phytyl ester synthase, encoded by PES1 [At1g54570].
- [FA0705] CoA 16:2(7Z,10Z) [(7Z,10Z)-Hexadecadienoyl-CoA] [chloroplastMembrane] + 0.55141 prot_Q9LW26 [chloroplast] + [GL0201] DG(18:1(9Z)/16:2(7Z,10Z)), prokaryotic [chloroplastMembrane] -> Coenzyme A [chloroplast] + [GL0301] TG(16:2(7Z,10Z)_16:2(7Z,10Z)_18:1(9Z)) [plastoglobuli]. phytyl ester synthase, encoded by PES2 [At3g26840].
- [FA0705] CoA 16:2(7Z,10Z) [(7Z,10Z)-Hexadecadienoyl-CoA] [chloroplastMembrane] + 0.548569 prot_Q9ZVN2 [chloroplast] + [GL0201] DG(18:2(9Z,12Z)/16:1(7Z)), prokaryotic [chloroplastMembrane] -> Coenzyme A [chloroplast] + [GL0301] TG(16:1(7Z)_16:2(7Z,10Z)_18:2(9Z,12Z)) [plastoglobuli]. phytyl ester synthase, encoded by PES1 [At1g54570].
- [FA0705] CoA 16:2(7Z,10Z) [(7Z,10Z)-Hexadecadienoyl-CoA] [chloroplastMembrane] + 0.55141 prot_Q9LW26 [chloroplast] + [GL0201] DG(18:2(9Z,12Z)/16:1(7Z)), prokaryotic [chloroplastMembrane] -> Coenzyme A [chloroplast] + [GL0301] TG(16:1(7Z)_16:2(7Z,10Z)_18:2(9Z,12Z)) [plastoglobuli]. phytyl ester synthase, encoded by PES2 [At3g26840].
- [FA0706] 16:0-acp [Hexadecanoyl-[acyl-carrier-protein]] [chloroplast] + 0.548569 prot_Q9ZVN2 [chloroplast] + [GL0201] DG(16:1(7Z)_16:2(7Z,10Z)) [chloroplastMembrane] -> Acyl-carrier protein [chloroplast] + [GL0301] TG(16:0_16:1(7Z)_16:2(7Z,10Z)) [plastoglobuli]. phytyl ester synthase, encoded by PES1 [At1g54570].
- [FA0706] 16:0-acp [Hexadecanoyl-[acyl-carrier-protein]] [chloroplast] + 0.55141 prot_Q9LW26 [chloroplast] + [GL0201] DG(16:1(7Z)_16:2(7Z,10Z)) [chloroplastMembrane] -> Acyl-carrier protein [chloroplast] + [GL0301] TG(16:0_16:1(7Z)_16:2(7Z,10Z)) [plastoglobuli]. phytyl ester synthase, encoded by PES2 [At3g26840].
- [FA0705] CoA 16:2(7Z,10Z) [(7Z,10Z)-Hexadecadienoyl-CoA] [chloroplastMembrane] + 0.548569 prot_Q9ZVN2 [chloroplast] + [GL0201] DG(18:2(9Z,12Z)/16:2(7Z,10Z)), prokaryotic [chloroplastMembrane] -> Coenzyme A [chloroplast] + [GL0301] TG(16:2(7Z,10Z)_16:2(7Z,10Z)_18:2(9Z,12Z)) [plastoglobuli]. phytyl ester synthase, encoded by PES1 [At1g54570].
- [FA0705] CoA 16:2(7Z,10Z) [(7Z,10Z)-Hexadecadienoyl-CoA] [chloroplastMembrane] + 0.55141 prot_Q9LW26 [chloroplast] + [GL0201] DG(18:2(9Z,12Z)/16:2(7Z,10Z)), prokaryotic [chloroplastMembrane] -> Coenzyme A [chloroplast] + [GL0301] TG(16:2(7Z,10Z)_16:2(7Z,10Z)_18:2(9Z,12Z)) [plastoglobuli]. phytyl ester synthase, encoded by PES2 [At3g26840].
- [FA0705] CoA 16:2(7Z,10Z) [(7Z,10Z)-Hexadecadienoyl-CoA] [chloroplastMembrane] + 0.548569 prot_Q9ZVN2 [chloroplast] + [GL0201] DG(18:2(9Z,12Z)/16:3(7Z,10Z,13Z)), prokaryotic [chloroplastMembrane] -> Coenzyme A [chloroplast] + [GL0301] TG(16:2(7Z,10Z)_16:3(7Z,10Z,13Z)_18:2(9Z,12Z)) [plastoglobuli]. phytyl ester synthase, encoded by PES1 [At1g54570].
- [FA0705] CoA 16:2(7Z,10Z) [(7Z,10Z)-Hexadecadienoyl-CoA] [chloroplastMembrane] + 0.55141 prot_Q9LW26 [chloroplast] + [GL0201] DG(18:2(9Z,12Z)/16:3(7Z,10Z,13Z)), prokaryotic [chloroplastMembrane] -> Coenzyme A [chloroplast] + [GL0301] TG(16:2(7Z,10Z)_16:3(7Z,10Z,13Z)_18:2(9Z,12Z)) [plastoglobuli]. phytyl ester synthase, encoded by PES2 [At3g26840].
- [FA0705] CoA 16:2(7Z,10Z) [(7Z,10Z)-Hexadecadienoyl-CoA] [chloroplastMembrane] + 0.548569 prot_Q9ZVN2 [chloroplast] + [GL0201] DG(18:3(9Z,12Z,15Z)/16:2(7Z,10Z)), prokaryotic [chloroplastMembrane] -> Coenzyme A [chloroplast] + [GL0301] TG(16:2(7Z,10Z)_16:2(7Z,10Z)_18:3(9Z,12Z,15Z)) [plastoglobuli]. phytyl ester synthase, encoded by PES1 [At1g54570].
- [FA0705] CoA 16:2(7Z,10Z) [(7Z,10Z)-Hexadecadienoyl-CoA] [chloroplastMembrane] + 0.55141 prot_Q9LW26 [chloroplast] + [GL0201] DG(18:3(9Z,12Z,15Z)/16:2(7Z,10Z)), prokaryotic [chloroplastMembrane] -> Coenzyme A [chloroplast] + [GL0301] TG(16:2(7Z,10Z)_16:2(7Z,10Z)_18:3(9Z,12Z,15Z)) [plastoglobuli]. phytyl ester synthase, encoded by PES2 [At3g26840].
- [FA0705] CoA 16:2(7Z,10Z) [(7Z,10Z)-Hexadecadienoyl-CoA] [chloroplastMembrane] + 0.548569 prot_Q9ZVN2 [chloroplast] + [GL0201] DG(18:3(9Z,12Z,15Z)/16:3(7Z,10Z,13Z)), prokaryotic [chloroplastMembrane] -> Coenzyme A [chloroplast] + [GL0301] TG(16:2(7Z,10Z)_16:3(7Z,10Z,13Z)_18:3(9Z,12Z,15Z)) [plastoglobuli]. phytyl ester synthase, encoded by PES1 [At1g54570].
- [FA0705] CoA 16:2(7Z,10Z) [(7Z,10Z)-Hexadecadienoyl-CoA] [chloroplastMembrane] + 0.55141 prot_Q9LW26 [chloroplast] + [GL0201] DG(18:3(9Z,12Z,15Z)/16:3(7Z,10Z,13Z)), prokaryotic [chloroplastMembrane] -> Coenzyme A [chloroplast] + [GL0301] TG(16:2(7Z,10Z)_16:3(7Z,10Z,13Z)_18:3(9Z,12Z,15Z)) [plastoglobuli]. phytyl ester synthase, encoded by PES2 [At3g26840].
- [FA0705] CoA 16:2(7Z,10Z) [(7Z,10Z)-Hexadecadienoyl-CoA] [chloroplastMembrane] + [GL0201] DG(18:1(9Z)_18:2(9Z,12Z)) [chloroplastMembrane] + 0.548569 prot_Q9ZVN2 [chloroplast] -> Coenzyme A [chloroplast] + [GL0301] TG(16:2(7Z,10Z)_18:1(9Z)_18:2(9Z,12Z)) [plastoglobuli]. phytyl ester synthase, encoded by PES1 [At1g54570].
- [FA0705] CoA 16:2(7Z,10Z) [(7Z,10Z)-Hexadecadienoyl-CoA] [chloroplastMembrane] + [GL0201] DG(18:1(9Z)_18:2(9Z,12Z)) [chloroplastMembrane] + 0.55141 prot_Q9LW26 [chloroplast] -> Coenzyme A [chloroplast] + [GL0301] TG(16:2(7Z,10Z)_18:1(9Z)_18:2(9Z,12Z)) [plastoglobuli]. phytyl ester synthase, encoded by PES2 [At3g26840].
- [FA0705] CoA 16:2(7Z,10Z) [(7Z,10Z)-Hexadecadienoyl-CoA] [chloroplastMembrane] + [GL0201] DG(18:2(9Z,12Z)/18:2(9Z,12Z)) [chloroplastMembrane] + 0.548569 prot_Q9ZVN2 [chloroplast] -> Coenzyme A [chloroplast] + [GL0301] TG(16:2(7Z,10Z)_18:2(9Z,12Z)_18:2(9Z,12Z)) [plastoglobuli]. phytyl ester synthase, encoded by PES1 [At1g54570].
- [FA0705] CoA 16:2(7Z,10Z) [(7Z,10Z)-Hexadecadienoyl-CoA] [chloroplastMembrane] + [GL0201] DG(18:2(9Z,12Z)/18:2(9Z,12Z)) [chloroplastMembrane] + 0.55141 prot_Q9LW26 [chloroplast] -> Coenzyme A [chloroplast] + [GL0301] TG(16:2(7Z,10Z)_18:2(9Z,12Z)_18:2(9Z,12Z)) [plastoglobuli]. phytyl ester synthase, encoded by PES2 [At3g26840].
- [FA0705] CoA 16:2(7Z,10Z) [(7Z,10Z)-Hexadecadienoyl-CoA] [chloroplastMembrane] + 0.548569 prot_Q9ZVN2 [chloroplast] + [GL0201] DG(18:2(9Z,12Z)_18:3(9Z,12Z,15Z)) [chloroplastMembrane] -> Coenzyme A [chloroplast] + [GL0301] TG(16:2(7Z,10Z)_18:2(9Z,12Z)_18:3(9Z,12Z,15Z)) [plastoglobuli]. phytyl ester synthase, encoded by PES1 [At1g54570].
- [FA0705] CoA 16:2(7Z,10Z) [(7Z,10Z)-Hexadecadienoyl-CoA] [chloroplastMembrane] + 0.55141 prot_Q9LW26 [chloroplast] + [GL0201] DG(18:2(9Z,12Z)_18:3(9Z,12Z,15Z)) [chloroplastMembrane] -> Coenzyme A [chloroplast] + [GL0301] TG(16:2(7Z,10Z)_18:2(9Z,12Z)_18:3(9Z,12Z,15Z)) [plastoglobuli]. phytyl ester synthase, encoded by PES2 [At3g26840].
- [FA0705] CoA 16:2(7Z,10Z) [(7Z,10Z)-Hexadecadienoyl-CoA] [chloroplastMembrane] + 0.548569 prot_Q9ZVN2 [chloroplast] + [GL0201] DG(18:3(9Z,12Z,15Z)/18:3(9Z,12Z,15Z)) [chloroplastMembrane] -> Coenzyme A [chloroplast] + [GL0301] TG(16:2(7Z,10Z)_18:3(9Z,12Z,15Z)_18:3(9Z,12Z,15Z)) [plastoglobuli]. phytyl ester synthase, encoded by PES1 [At1g54570].
- [FA0705] CoA 16:2(7Z,10Z) [(7Z,10Z)-Hexadecadienoyl-CoA] [chloroplastMembrane] + 0.55141 prot_Q9LW26 [chloroplast] + [GL0201] DG(18:3(9Z,12Z,15Z)/18:3(9Z,12Z,15Z)) [chloroplastMembrane] -> Coenzyme A [chloroplast] + [GL0301] TG(16:2(7Z,10Z)_18:3(9Z,12Z,15Z)_18:3(9Z,12Z,15Z)) [plastoglobuli]. phytyl ester synthase, encoded by PES2 [At3g26840].
- [FA0705] CoA 16:3(7Z,10Z,13Z) [(7Z,10Z,13Z)-Hexadecatrienoyl-CoA] [chloroplastMembrane] + [GL0201] DG(16:0/16:0) [chloroplastMembrane] + 0.548569 prot_Q9ZVN2 [chloroplast] -> Coenzyme A [chloroplast] + [GL0301] TG(16:0/16:0/16:3(7Z,10Z,13Z)) [plastoglobuli]. phytyl ester synthase, encoded by PES1 [At1g54570].
- [GL0301] TG(16:0/16:0/16:3(7Z,10Z,13Z)) [plastoglobuli] -> 2 FA 16:0 chain [chloroplast] + TG backbone [chloroplast] + FA 16:3(7Z,10Z,13Z) chain [chloroplast]. SLIME reaction, no gene assigned.
- [FA0705] CoA 16:3(7Z,10Z,13Z) [(7Z,10Z,13Z)-Hexadecatrienoyl-CoA] [chloroplastMembrane] + [GL0201] DG(16:0/16:0) [chloroplastMembrane] + 0.55141 prot_Q9LW26 [chloroplast] -> Coenzyme A [chloroplast] + [GL0301] TG(16:0/16:0/16:3(7Z,10Z,13Z)) [plastoglobuli]. phytyl ester synthase, encoded by PES2 [At3g26840].
- [FA0705] CoA 16:3(7Z,10Z,13Z) [(7Z,10Z,13Z)-Hexadecatrienoyl-CoA] [chloroplastMembrane] + 0.548569 prot_Q9ZVN2 [chloroplast] + [GL0201] DG(16:1(7Z)_16:0) [chloroplastMembrane] -> Coenzyme A [chloroplast] + [GL0301] TG(16:1(7Z)/16:0/16:3(7Z,10Z,13Z)) [plastoglobuli]. phytyl ester synthase, encoded by PES1 [At1g54570].
- [GL0301] TG(16:1(7Z)/16:0/16:3(7Z,10Z,13Z)) [plastoglobuli] -> FA 16:0 chain [chloroplast] + FA 16:1(7Z) chain [chloroplast] + TG backbone [chloroplast] + FA 16:3(7Z,10Z,13Z) chain [chloroplast]. SLIME reaction, no gene assigned.
- [FA0705] CoA 16:3(7Z,10Z,13Z) [(7Z,10Z,13Z)-Hexadecatrienoyl-CoA] [chloroplastMembrane] + 0.55141 prot_Q9LW26 [chloroplast] + [GL0201] DG(16:1(7Z)_16:0) [chloroplastMembrane] -> Coenzyme A [chloroplast] + [GL0301] TG(16:1(7Z)/16:0/16:3(7Z,10Z,13Z)) [plastoglobuli]. phytyl ester synthase, encoded by PES2 [At3g26840].
- [FA0706] 16:0-acp [Hexadecanoyl-[acyl-carrier-protein]] [chloroplast] + [GL0201] DG(16:2(7Z,10Z)/16:2(7Z,10Z)) [chloroplastMembrane] + 0.548569 prot_Q9ZVN2 [chloroplast] -> Acyl-carrier protein [chloroplast] + [GL0301] TG(16:2(7Z,10Z)/16:2(7Z,10Z)/16:0) [plastoglobuli]. phytyl ester synthase, encoded by PES1 [At1g54570].
- [GL0301] TG(16:2(7Z,10Z)/16:2(7Z,10Z)/16:0) [plastoglobuli] -> FA 16:0 chain [chloroplast] + TG backbone [chloroplast] + 2 FA 16:2(7Z,10Z) chain [chloroplast]. SLIME reaction, no gene assigned.
- [FA0706] 16:0-acp [Hexadecanoyl-[acyl-carrier-protein]] [chloroplast] + [GL0201] DG(16:2(7Z,10Z)/16:2(7Z,10Z)) [chloroplastMembrane] + 0.55141 prot_Q9LW26 [chloroplast] -> Acyl-carrier protein [chloroplast] + [GL0301] TG(16:2(7Z,10Z)/16:2(7Z,10Z)/16:0) [plastoglobuli]. phytyl ester synthase, encoded by PES2 [At3g26840].
- [FA0705] CoA 16:3(7Z,10Z,13Z) [(7Z,10Z,13Z)-Hexadecatrienoyl-CoA] [chloroplastMembrane] + 0.548569 prot_Q9ZVN2 [chloroplast] + [GL0201] DG(16:1(7Z)/16:1(7Z)) [chloroplastMembrane] -> Coenzyme A [chloroplast] + [GL0301] TG(16:1(7Z)/16:1(7Z)/16:3(7Z,10Z,13Z)) [plastoglobuli]. phytyl ester synthase, encoded by PES1 [At1g54570].
- [GL0301] TG(16:1(7Z)/16:1(7Z)/16:3(7Z,10Z,13Z)) [plastoglobuli] -> 2 FA 16:1(7Z) chain [chloroplast] + TG backbone [chloroplast] + FA 16:3(7Z,10Z,13Z) chain [chloroplast]. SLIME reaction, no gene assigned.
- [FA0705] CoA 16:3(7Z,10Z,13Z) [(7Z,10Z,13Z)-Hexadecatrienoyl-CoA] [chloroplastMembrane] + 0.55141 prot_Q9LW26 [chloroplast] + [GL0201] DG(16:1(7Z)/16:1(7Z)) [chloroplastMembrane] -> Coenzyme A [chloroplast] + [GL0301] TG(16:1(7Z)/16:1(7Z)/16:3(7Z,10Z,13Z)) [plastoglobuli]. phytyl ester synthase, encoded by PES2 [At3g26840].
- [FA0705] CoA 16:3(7Z,10Z,13Z) [(7Z,10Z,13Z)-Hexadecatrienoyl-CoA] [chloroplastMembrane] + 0.548569 prot_Q9ZVN2 [chloroplast] + [GL0201] DG(16:1(7Z)_16:2(7Z,10Z)) [chloroplastMembrane] -> Coenzyme A [chloroplast] + [GL0301] TG(16:1(7Z)_16:2(7Z,10Z)_16:3(7Z,10Z,13Z)) [plastoglobuli]. phytyl ester synthase, encoded by PES1 [At1g54570].
- [FA0705] CoA 16:3(7Z,10Z,13Z) [(7Z,10Z,13Z)-Hexadecatrienoyl-CoA] [chloroplastMembrane] + 0.55141 prot_Q9LW26 [chloroplast] + [GL0201] DG(16:1(7Z)_16:2(7Z,10Z)) [chloroplastMembrane] -> Coenzyme A [chloroplast] + [GL0301] TG(16:1(7Z)_16:2(7Z,10Z)_16:3(7Z,10Z,13Z)) [plastoglobuli]. phytyl ester synthase, encoded by PES2 [At3g26840].
- [FA0705] CoA 16:3(7Z,10Z,13Z) [(7Z,10Z,13Z)-Hexadecatrienoyl-CoA] [chloroplastMembrane] + [GL0201] DG(16:2(7Z,10Z)/16:2(7Z,10Z)) [chloroplastMembrane] + 0.548569 prot_Q9ZVN2 [chloroplast] -> Coenzyme A [chloroplast] + [GL0301] TG(16:2(7Z,10Z)_16:2(7Z,10Z)_16:3(7Z,10Z,13Z)) [plastoglobuli]. phytyl ester synthase, encoded by PES1 [At1g54570].
- [FA0705] CoA 16:3(7Z,10Z,13Z) [(7Z,10Z,13Z)-Hexadecatrienoyl-CoA] [chloroplastMembrane] + [GL0201] DG(16:2(7Z,10Z)/16:2(7Z,10Z)) [chloroplastMembrane] + 0.55141 prot_Q9LW26 [chloroplast] -> Coenzyme A [chloroplast] + [GL0301] TG(16:2(7Z,10Z)_16:2(7Z,10Z)_16:3(7Z,10Z,13Z)) [plastoglobuli]. phytyl ester synthase, encoded by PES2 [At3g26840].
- [FA0705] CoA 16:3(7Z,10Z,13Z) [(7Z,10Z,13Z)-Hexadecatrienoyl-CoA] [chloroplastMembrane] + 0.548569 prot_Q9ZVN2 [chloroplast] + [GL0201] DG(16:2(7Z,10Z)/16:3(7Z,10Z,13Z)) [chloroplastMembrane] -> Coenzyme A [chloroplast] + [GL0301] TG(16:2(7Z,10Z)/16:3(7Z,10Z,13Z)/16:3(7Z,10Z,13Z)) [plastoglobuli]. phytyl ester synthase, encoded by PES1 [At1g54570].
- [GL0301] TG(16:2(7Z,10Z)/16:3(7Z,10Z,13Z)/16:3(7Z,10Z,13Z)) [plastoglobuli] -> TG backbone [chloroplast] + FA 16:2(7Z,10Z) chain [chloroplast] + 2 FA 16:3(7Z,10Z,13Z) chain [chloroplast]. SLIME reaction, no gene assigned.
- [FA0705] CoA 16:3(7Z,10Z,13Z) [(7Z,10Z,13Z)-Hexadecatrienoyl-CoA] [chloroplastMembrane] + 0.55141 prot_Q9LW26 [chloroplast] + [GL0201] DG(16:2(7Z,10Z)/16:3(7Z,10Z,13Z)) [chloroplastMembrane] -> Coenzyme A [chloroplast] + [GL0301] TG(16:2(7Z,10Z)/16:3(7Z,10Z,13Z)/16:3(7Z,10Z,13Z)) [plastoglobuli]. phytyl ester synthase, encoded by PES2 [At3g26840].
- [FA0705] CoA 16:3(7Z,10Z,13Z) [(7Z,10Z,13Z)-Hexadecatrienoyl-CoA] [chloroplastMembrane] + [GL0201] DG(18:1(9Z)/16:0), prokaryotic [chloroplastMembrane] + 0.548569 prot_Q9ZVN2 [chloroplast] -> Coenzyme A [chloroplast] + [GL0301] TG(18:1(9Z)/16:0/16:3(7Z,10Z,13Z)) [plastoglobuli]. phytyl ester synthase, encoded by PES1 [At1g54570].
- [GL0301] TG(18:1(9Z)/16:0/16:3(7Z,10Z,13Z)) [plastoglobuli] -> FA 16:0 chain [chloroplast] + FA 18:1(9Z) chain [chloroplast] + FA 16:3(7Z,10Z,13Z) chain [chloroplast] + TG backbone [chloroplast]. SLIME reaction, no gene assigned.
- [FA0705] CoA 16:3(7Z,10Z,13Z) [(7Z,10Z,13Z)-Hexadecatrienoyl-CoA] [chloroplastMembrane] + [GL0201] DG(18:1(9Z)/16:0), prokaryotic [chloroplastMembrane] + 0.55141 prot_Q9LW26 [chloroplast] -> Coenzyme A [chloroplast] + [GL0301] TG(18:1(9Z)/16:0/16:3(7Z,10Z,13Z)) [plastoglobuli]. phytyl ester synthase, encoded by PES2 [At3g26840].
- [FA0705] CoA 16:3(7Z,10Z,13Z) [(7Z,10Z,13Z)-Hexadecatrienoyl-CoA] [chloroplastMembrane] + 0.548569 prot_Q9ZVN2 [chloroplast] + [GL0201] DG(18:1(9Z)/16:1(7Z)), prokaryotic [chloroplastMembrane] -> Coenzyme A [chloroplast] + [GL0301] TG(18:1(9Z)/16:1(7Z)/16:3(7Z,10Z,13Z)) [plastoglobuli]. phytyl ester synthase, encoded by PES1 [At1g54570].
- [GL0301] TG(18:1(9Z)/16:1(7Z)/16:3(7Z,10Z,13Z)) [plastoglobuli] -> FA 18:1(9Z) chain [chloroplast] + FA 16:1(7Z) chain [chloroplast] + FA 16:3(7Z,10Z,13Z) chain [chloroplast] + TG backbone [chloroplast]. SLIME reaction, no gene assigned.
- [FA0705] CoA 16:3(7Z,10Z,13Z) [(7Z,10Z,13Z)-Hexadecatrienoyl-CoA] [chloroplastMembrane] + 0.55141 prot_Q9LW26 [chloroplast] + [GL0201] DG(18:1(9Z)/16:1(7Z)), prokaryotic [chloroplastMembrane] -> Coenzyme A [chloroplast] + [GL0301] TG(18:1(9Z)/16:1(7Z)/16:3(7Z,10Z,13Z)) [plastoglobuli]. phytyl ester synthase, encoded by PES2 [At3g26840].
- [FA0705] CoA 16:3(7Z,10Z,13Z) [(7Z,10Z,13Z)-Hexadecatrienoyl-CoA] [chloroplastMembrane] + 0.548569 prot_Q9ZVN2 [chloroplast] + [GL0201] DG(16:0/18:3(9Z,12Z,15Z)), eukaryotic [chloroplastMembrane] -> Coenzyme A [chloroplast] + [GL0301] TG(16:0_16:3(7Z,10Z,13Z)_18:3(9Z,12Z,15Z)) [plastoglobuli]. phytyl ester synthase, encoded by PES1 [At1g54570].
- [FA0705] CoA 16:3(7Z,10Z,13Z) [(7Z,10Z,13Z)-Hexadecatrienoyl-CoA] [chloroplastMembrane] + 0.55141 prot_Q9LW26 [chloroplast] + [GL0201] DG(16:0/18:3(9Z,12Z,15Z)), eukaryotic [chloroplastMembrane] -> Coenzyme A [chloroplast] + [GL0301] TG(16:0_16:3(7Z,10Z,13Z)_18:3(9Z,12Z,15Z)) [plastoglobuli]. phytyl ester synthase, encoded by PES2 [At3g26840].
- [FA0705] CoA 16:3(7Z,10Z,13Z) [(7Z,10Z,13Z)-Hexadecatrienoyl-CoA] [chloroplastMembrane] + 0.548569 prot_Q9ZVN2 [chloroplast] + [GL0201] DG(18:1(9Z)/16:2(7Z,10Z)), prokaryotic [chloroplastMembrane] -> Coenzyme A [chloroplast] + [GL0301] TG(16:2(7Z,10Z)_16:3(7Z,10Z,13Z)_18:1(9Z)) [plastoglobuli]. phytyl ester synthase, encoded by PES1 [At1g54570].
- [FA0705] CoA 16:3(7Z,10Z,13Z) [(7Z,10Z,13Z)-Hexadecatrienoyl-CoA] [chloroplastMembrane] + 0.55141 prot_Q9LW26 [chloroplast] + [GL0201] DG(18:1(9Z)/16:2(7Z,10Z)), prokaryotic [chloroplastMembrane] -> Coenzyme A [chloroplast] + [GL0301] TG(16:2(7Z,10Z)_16:3(7Z,10Z,13Z)_18:1(9Z)) [plastoglobuli]. phytyl ester synthase, encoded by PES2 [At3g26840].
- [FA0705] CoA 16:3(7Z,10Z,13Z) [(7Z,10Z,13Z)-Hexadecatrienoyl-CoA] [chloroplastMembrane] + 0.548569 prot_Q9ZVN2 [chloroplast] + [GL0201] DG(18:2(9Z,12Z)/16:1(7Z)), prokaryotic [chloroplastMembrane] -> Coenzyme A [chloroplast] + [GL0301] TG(16:1(7Z)_16:3(7Z,10Z,13Z)_18:2(9Z,12Z)) [plastoglobuli]. phytyl ester synthase, encoded by PES1 [At1g54570].
- [FA0705] CoA 16:3(7Z,10Z,13Z) [(7Z,10Z,13Z)-Hexadecatrienoyl-CoA] [chloroplastMembrane] + 0.55141 prot_Q9LW26 [chloroplast] + [GL0201] DG(18:2(9Z,12Z)/16:1(7Z)), prokaryotic [chloroplastMembrane] -> Coenzyme A [chloroplast] + [GL0301] TG(16:1(7Z)_16:3(7Z,10Z,13Z)_18:2(9Z,12Z)) [plastoglobuli]. phytyl ester synthase, encoded by PES2 [At3g26840].
- [FA0705] CoA 16:3(7Z,10Z,13Z) [(7Z,10Z,13Z)-Hexadecatrienoyl-CoA] [chloroplastMembrane] + 0.548569 prot_Q9ZVN2 [chloroplast] + [GL0201] DG(18:2(9Z,12Z)/16:2(7Z,10Z)), prokaryotic [chloroplastMembrane] -> Coenzyme A [chloroplast] + [GL0301] TG(16:2(7Z,10Z)_16:3(7Z,10Z,13Z)_18:2(9Z,12Z)) [plastoglobuli]. phytyl ester synthase, encoded by PES1 [At1g54570].
- [FA0705] CoA 16:3(7Z,10Z,13Z) [(7Z,10Z,13Z)-Hexadecatrienoyl-CoA] [chloroplastMembrane] + 0.55141 prot_Q9LW26 [chloroplast] + [GL0201] DG(18:2(9Z,12Z)/16:2(7Z,10Z)), prokaryotic [chloroplastMembrane] -> Coenzyme A [chloroplast] + [GL0301] TG(16:2(7Z,10Z)_16:3(7Z,10Z,13Z)_18:2(9Z,12Z)) [plastoglobuli]. phytyl ester synthase, encoded by PES2 [At3g26840].
- [FA0706] 16:0-acp [Hexadecanoyl-[acyl-carrier-protein]] [chloroplast] + 0.548569 prot_Q9ZVN2 [chloroplast] + [GL0201] DG(16:2(7Z,10Z)/16:3(7Z,10Z,13Z)) [chloroplastMembrane] -> Acyl-carrier protein [chloroplast] + [GL0301] TG(16:2(7Z,10Z)/16:3(7Z,10Z,13Z)/16:0) [plastoglobuli]. phytyl ester synthase, encoded by PES1 [At1g54570].
- [GL0301] TG(16:2(7Z,10Z)/16:3(7Z,10Z,13Z)/16:0) [plastoglobuli] -> FA 16:0 chain [chloroplast] + TG backbone [chloroplast] + FA 16:2(7Z,10Z) chain [chloroplast] + FA 16:3(7Z,10Z,13Z) chain [chloroplast]. SLIME reaction, no gene assigned.
- [FA0706] 16:0-acp [Hexadecanoyl-[acyl-carrier-protein]] [chloroplast] + 0.55141 prot_Q9LW26 [chloroplast] + [GL0201] DG(16:2(7Z,10Z)/16:3(7Z,10Z,13Z)) [chloroplastMembrane] -> Acyl-carrier protein [chloroplast] + [GL0301] TG(16:2(7Z,10Z)/16:3(7Z,10Z,13Z)/16:0) [plastoglobuli]. phytyl ester synthase, encoded by PES2 [At3g26840].
- [FA0705] CoA 16:3(7Z,10Z,13Z) [(7Z,10Z,13Z)-Hexadecatrienoyl-CoA] [chloroplastMembrane] + 0.548569 prot_Q9ZVN2 [chloroplast] + [GL0201] DG(18:2(9Z,12Z)/16:3(7Z,10Z,13Z)), prokaryotic [chloroplastMembrane] -> Coenzyme A [chloroplast] + [GL0301] TG(18:2(9Z,12Z)/16:3(7Z,10Z,13Z)/16:3(7Z,10Z,13Z)) [plastoglobuli]. phytyl ester synthase, encoded by PES1 [At1g54570].
- [GL0301] TG(18:2(9Z,12Z)/16:3(7Z,10Z,13Z)/16:3(7Z,10Z,13Z)) [plastoglobuli] -> FA 18:2(9Z,12Z) chain [chloroplast] + 2 FA 16:3(7Z,10Z,13Z) chain [chloroplast] + TG backbone [chloroplast]. SLIME reaction, no gene assigned.
- [FA0705] CoA 16:3(7Z,10Z,13Z) [(7Z,10Z,13Z)-Hexadecatrienoyl-CoA] [chloroplastMembrane] + 0.55141 prot_Q9LW26 [chloroplast] + [GL0201] DG(18:2(9Z,12Z)/16:3(7Z,10Z,13Z)), prokaryotic [chloroplastMembrane] -> Coenzyme A [chloroplast] + [GL0301] TG(18:2(9Z,12Z)/16:3(7Z,10Z,13Z)/16:3(7Z,10Z,13Z)) [plastoglobuli]. phytyl ester synthase, encoded by PES2 [At3g26840].
- [FA0705] CoA 16:3(7Z,10Z,13Z) [(7Z,10Z,13Z)-Hexadecatrienoyl-CoA] [chloroplastMembrane] + 0.548569 prot_Q9ZVN2 [chloroplast] + [GL0201] DG(18:3(9Z,12Z,15Z)/16:2(7Z,10Z)), prokaryotic [chloroplastMembrane] -> Coenzyme A [chloroplast] + [GL0301] TG(16:2(7Z,10Z)_16:3(7Z,10Z,13Z)_18:3(9Z,12Z,15Z)) [plastoglobuli]. phytyl ester synthase, encoded by PES1 [At1g54570].
- [FA0705] CoA 16:3(7Z,10Z,13Z) [(7Z,10Z,13Z)-Hexadecatrienoyl-CoA] [chloroplastMembrane] + 0.55141 prot_Q9LW26 [chloroplast] + [GL0201] DG(18:3(9Z,12Z,15Z)/16:2(7Z,10Z)), prokaryotic [chloroplastMembrane] -> Coenzyme A [chloroplast] + [GL0301] TG(16:2(7Z,10Z)_16:3(7Z,10Z,13Z)_18:3(9Z,12Z,15Z)) [plastoglobuli]. phytyl ester synthase, encoded by PES2 [At3g26840].
- [FA0705] CoA 16:3(7Z,10Z,13Z) [(7Z,10Z,13Z)-Hexadecatrienoyl-CoA] [chloroplastMembrane] + 0.548569 prot_Q9ZVN2 [chloroplast] + [GL0201] DG(18:3(9Z,12Z,15Z)/16:3(7Z,10Z,13Z)), prokaryotic [chloroplastMembrane] -> Coenzyme A [chloroplast] + [GL0301] TG(18:3(9Z,12Z,15Z)/16:3(7Z,10Z,13Z)/16:3(7Z,10Z,13Z)) [plastoglobuli]. phytyl ester synthase, encoded by PES1 [At1g54570].
- [GL0301] TG(18:3(9Z,12Z,15Z)/16:3(7Z,10Z,13Z)/16:3(7Z,10Z,13Z)) [plastoglobuli] -> FA 18:3(9Z,12Z,15Z) chain [chloroplast] + 2 FA 16:3(7Z,10Z,13Z) chain [chloroplast] + TG backbone [chloroplast]. SLIME reaction, no gene assigned.
- [FA0705] CoA 16:3(7Z,10Z,13Z) [(7Z,10Z,13Z)-Hexadecatrienoyl-CoA] [chloroplastMembrane] + 0.55141 prot_Q9LW26 [chloroplast] + [GL0201] DG(18:3(9Z,12Z,15Z)/16:3(7Z,10Z,13Z)), prokaryotic [chloroplastMembrane] -> Coenzyme A [chloroplast] + [GL0301] TG(18:3(9Z,12Z,15Z)/16:3(7Z,10Z,13Z)/16:3(7Z,10Z,13Z)) [plastoglobuli]. phytyl ester synthase, encoded by PES2 [At3g26840].